Others in Escherichia coli AA86
Subsystem of AGORA2 Escherichia coli AA86, a genome-scale metabolic model of Escherichia coli AA86, version 2.01. It holds 6 reactions and 8 genes.

- L-Carnitinyl-CoA <=> crotonobetainyl-CoA + H2O in the cytosol. Carnityl-CoA dehydratse (EC 4.2.1.149), encoded by ECAA86_RS20880 or WP_000004399.1.
- 2,3-Dihydroxybenzoate + ATP + H+ => (2,3-Dihydroxybenzoyl)adenylate + Diphosphate in the cytosol. 2,3-dihydroxybenzoate adenylate synthase (EC 2.7.7.58), encoded by ECAA86_RS18640.
- L-Arginyl-Protein + H2O + H+ <=> Ammonium + Protein L-citrulline in the cytosol. Protein arginine iminohydrolase, encoded by ECAA86_RS18905.
- NADP+ + Protein dithiol <=> H+ + NADPH + Protein disulfide in the cytosol. NADPH protein-disulfide oxidoreductase, encoded by ECAA86_RS01365.
- ATP + Dephospho-CoA + H+ <=> Adenine + 2-(5-triphosphoribosyl)-3-dephospho-CoA in the cytosol. triphosphoribosyl-dephospho-CoA synthase, encoded by ECAA86_RS09745 or WP_001295473.1.
- H2O + Peptide-L-methionine + Oxidized thioredoxin <=> Peptide-L-methionine (R)-S-oxide + Reduced thioredoxin in the cytosol. Peptide-methionine thioredoxin-disulfide S-oxidoreductase, encoded by ECAA86_RS12985.

Genes: ECAA86_RS20880, WP_000004399.1, ECAA86_RS18640, ECAA86_RS18905, ECAA86_RS01365, ECAA86_RS09745, WP_001295473.1, ECAA86_RS12985